One subsystem of iECH74115_1262 (pascalaldo/bigg_models_data), a genome-scale metabolic model of an organism or community that the file does not name: 14 reactions and 23 genes.
The model file names no subsystems; reactions are grouped by the subsystem or pathway that their identifiers have in BiGG, VMH, KEGG or MetaCyc, so a group may be only a fragment of its pathway.

1. alanyl aminopeptidase (cys-gly), EC 3.4.11.1, 3.4.11.2, 3.4.11.23
   Cys-Gly + H2O => L-Cysteine + Glycine  (cytosol)
   Genes: ECH74115_0282 or ECH74115_1094 or ECH74115_5781 or ECH74115_3754

2. Cysteine Desulfhydrase, EC 4.4.1.1, 4.4.1.28, 4.4.1.8
   L-Cysteine + H2O => Hydrogen sulfide + Ammonium + Pyruvate  (cytosol)
   Genes: ECH74115_5139 or ECH74115_4318

3. cysteine synthase, EC 2.5.1.47, 2.5.1.65
   O-Acetyl-L-serine + Hydrogen sulfide => Acetate + L-Cysteine + H+  (cytosol)
   Genes: ECH74115_3645 or ECH74115_3651

4. D-cysteine desulfhydrase, EC 4.4.1.15
   D-Cysteine + H2O => Hydrogen sulfide + Ammonium + Pyruvate  (cytosol)
   Genes: ECH74115_2693

5. L-cysteine sulfinic acid desulfurase, EC 4.1.1.12, 4.4.1.1
   3-Sulfino-L-alanine + 2 H+ => L-Alanine + sulfur dioxide  (cytosol)
   Genes: ECH74115_4075

6. 3-mercaptopyruvate sulfurtransferase, EC 2.8.1.2
   Hydrogen cyanide + Mercaptopyruvate => H+ + Pyruvate + Thiocyanate  (cytosol)
   Genes: ECH74115_3750

7. Sulfate adenyltransferase, EC 2.7.7.4
   ATP + GTP + H2O + Sulfate => Adenosine 5'-phosphosulfate + GDP + Phosphate + Diphosphate  (cytosol)
   Genes: ECH74115_4003 and ECH74115_4004

8. adenylyl-sulfate kinase, EC 2.7.1.25
   Adenosine 5'-phosphosulfate + ATP => ADP + H+ + 3'-Phosphoadenylyl sulfate  (cytosol)
   Genes: ECH74115_4002

9. phosphoadenylyl-sulfate reductase (thioredoxin), EC 1.8.4.8
   3'-Phosphoadenylyl sulfate + Reduced thioredoxin => 2 H+ + Adenosine 3',5'-bisphosphate + Sulfite + Oxidized thioredoxin  (cytosol)
   Genes: (ECH74115_4016 and ECH74115_3819) or (ECH74115_4016 and ECH74115_5214)

10. 3',5'-bisphosphate nucleotidase, EC 3.1.3.7, 3.1.3.97
   H2O + Adenosine 3',5'-bisphosphate => AMP + Phosphate  (cytosol)
   Genes: ECH74115_5731

11. phosphoadenylyl-sulfate reductase (glutaredoxin), EC 1.8.4.8
   glutaredoxin (reduced) + 3'-Phosphoadenylyl sulfate => glutaredoxin (oxidized) + 2 H+ + Adenosine 3',5'-bisphosphate + Sulfite  (cytosol)
   Genes: (ECH74115_4016 and ECH74115_1003) or (ECH74115_4016 and ECH74115_1443) or (ECH74115_4016 and ECH74115_2366) or (ECH74115_4016 and ECH74115_4983)

12. serine O-acetyltransferase, EC 2.3.1.30
   Acetyl-CoA + L-Serine <=> O-Acetyl-L-serine + CoA  (cytosol)
   Genes: ECH74115_4980

13. O-acetyl-L-serine sulfhydrylase, EC 2.5.1.47
   O-Acetyl-L-serine + Thiosulfate => Acetate + S-Sulfo-L-cysteine  (cytosol)
   Genes: ECH74115_3651

14. S-sulfo-L-cysteine sulfite lyase
   2 Reduced glutathione + S-Sulfo-L-cysteine => L-Cysteine + Oxidized glutathione + H+ + Sulfite  (cytosol)

Genes: ECH74115_4002, ECH74115_0282, ECH74115_1094, ECH74115_5781, ECH74115_3754, ECH74115_5731, ECH74115_2693, ECH74115_5139, ECH74115_4318, ECH74115_3645, ECH74115_3651, ECH74115_4075, ECH74115_3750, ECH74115_4016, ECH74115_3819, ECH74115_5214, ECH74115_1003, ECH74115_1443, ECH74115_2366, ECH74115_4983, ECH74115_4003, ECH74115_4004, ECH74115_4980

Subsystem: Cysteine Metabolism